Galactose metabolism in Escherichia coli KTE54
Subsystem of AGORA2 Escherichia coli KTE54, a genome-scale metabolic model of Escherichia coli KTE54, version 2.01. It holds 15 reactions and 21 genes.

reaction | equation | compartment | EC | gene rule | PMID
galactose-6-phosphate isomerase | 6-Phospho-D-galactose ⇌ D-Tagatose 6-phosphate | cytosol | 5.3.1.26 | A1SG_RS15360 or WP_000151722.1 | -
Galactitol-1-phosphate dehydrogenase | Galactitol 1-phosphate + Nicotinamide adenine dinucleotide ⇌ proton + Nicotinamide adenine dinucleotide - reduced + D-Tagatose 6-phosphate | cytosol | 1.1.1.251 | (A1SG_RS05775 or WP_000844212.1) or (WP_000844212.1 or A1SG_RS05775) | -
galactonate dehydratase | D-Galactonate → 2-Dehydro-3-deoxy-D-galactonate + Water | cytosol | 4.2.1.6 | A1SG_RS19055 or A1SG_RS19055 | -
2-dehydro-3-deoxygalactonokinase | 2-Dehydro-3-deoxy-D-galactonate + ATP → 2-Dehydro-3-deoxy-D-galactonate 6-phosphate + ADP + proton | cytosol | 2.7.1.58 | A1SG_RS19045 | -
2-dehydro-3-deoxy-6-phosphogalactonate aldolase | 2-Dehydro-3-deoxy-D-galactonate 6-phosphate ⇌ Glyceraldehyde 3-phosphate + Pyruvate | cytosol | 4.1.2.21 | A1SG_RS19050 or A1SG_RS01000 | -
Tagatose-bisphosphate aldolase | D-Tagatose 1,6-biphosphate ⇌ Dihydroxyacetone phosphate + Glyceraldehyde 3-phosphate | cytosol | 4.1.2.40 | A1SG_RS00620 | -
galactitol-1-phosphate:NAD+ oxidoreductase | Galactitol 1-phosphate + Nicotinamide adenine dinucleotide ⇌ L-Tagatose 6-phosphate + Nicotinamide adenine dinucleotide - reduced | cytosol | - | A1SG_RS05775 or WP_000844212.1 | -
3-Ketolactose galactohydrolase | 3-Ketolactose + Water ⇌ 3-Keto-beta-D-galactose + beta D-glucose | cytosol | - | A1SG_RS13860 or WP_000177868.1 | -
b-galactosidase | Water + Lactose → D-Galactose + D-glucose | cytosol | 3.2.1.23 | (WP_000177868.1 or A1SG_RS13860) or (A1SG_RS13860 or WP_000177868.1) | -
Galactokinase | ATP + D-Galactose → ADP + D-galactopyranose 1-phosphate + proton | cytosol | 2.7.1.6 | A1SG_RS11880 or WP_000053399.1 | -
Galactose-1-Phosphate Uridylyltransferase | D-galactopyranose 1-phosphate + proton + UTP ⇌ Diphosphate + UDP-D-galactose(2-) | cytosol | 2.7.7.10, 2.7.7.64 | A1SG_RS11875 or WP_000191517.1 | -
UDPglucose 4-Epimerase | UDPglucose ⇌ UDP-D-galactose(2-) | cytosol | 5.1.3.2 | WP_001265443.1 or A1SG_RS11870 | -
UDPglucose-Hexose-1-Phosphate Uridylyltransferase | D-galactopyranose 1-phosphate + UDPglucose ⇌ D-Glucose 1-phosphate + UDP-D-galactose(2-) | cytosol | 2.7.7.12 | - | -
UTP-Glucose-1-Phosphate Uridylyltransferase | D-Glucose 1-phosphate + proton + UTP ⇌ Diphosphate + UDPglucose | cytosol | 2.7.7.9 | WP_000718995.1 or A1SG_RS06000 or A1SG_RS09600 | -
1,4-Lactone hydroxyacylhydrolase | 1,4-Lactone + Water ⇌ 4-Hydroxyacid + proton | cytosol | - | WP_000635534.1 | -